Valine, leucine, and isoleucine metabolism in Enterococcus faecalis CH188
Subsystem of AGORA2 Enterococcus faecalis CH188, a genome-scale metabolic model of Enterococcus faecalis CH188, version 2.01. It holds 20 reactions and 13 genes.

1. (S)-2-methylbutanoyl-CoA:enzyme N6-(dihydrolipoyl)lysine S-(2-methylbutanoyl)transferase, EC 2.3.1.168
   2-methylbutanoyl-CoA(4-) + dihydrolipoamide ⇌ S-(2-Methylbutanoyl)-dihydrolipoamide + Coenzyme A  (cytosol)
   Genes: EFNG_RS12075

2. 3-methylbutanoyl-CoA:enzyme N6-(dihydrolipoyl)lysine, EC 2.3.1.168
   dihydrolipoamide + Isovaleryl-CoA ⇌ S-(2-Methylbutanoyl)-dihydrolipoamide + Coenzyme A  (cytosol)
   Genes: EFNG_RS12075

3. LPAMMBT2, EC 1.2.4.4
   2-Methyl-1-hydroxybutyl-TPP + lipoamide ⇌ S-(2-Methylbutanoyl)-dihydrolipoamide + Thiamine diphosphate  (cytosol)
   Genes: EFNG_RS12085 and EFNG_RS12080

4. Branched-chain alpha-keto acid dehydrogenase, E1 component, beta subunit (EC 1.2.4.4)
   3-methyl-2-oxobutanoate + proton + Thiamine diphosphate → 2-Methyl-1-hydroxypropyl-TPP + Carbon dioxide  (cytosol)
   Genes: EFNG_RS12080 and EFNG_RS12085

5. LPAMMPT, EC 1.2.4.4
   2-Methyl-1-hydroxypropyl-TPP + lipoamide ⇌ S-(2-Methylpropanoyl)-dihydrolipoamide + Thiamine diphosphate  (cytosol)
   Genes: EFNG_RS12080 and EFNG_RS12085

6. 2-methylpropanoyl-coa[c]:enzyme N6-(dihydrolipoyl)lysine, EC 2.3.1.168
   dihydrolipoamide + isobutyryl-CoA(4-) ⇌ S-(2-Methylpropanoyl)-dihydrolipoamide + Coenzyme A  (cytosol)
   Genes: EFNG_RS12075

7. 3 methyl 2 oxopentanoate decarboxylase, EC 1.2.4.4
   3-methyl-2-oxopentanoate + proton + Thiamine diphosphate → 2-Methyl-1-hydroxybutyl-TPP + Carbon dioxide  (cytosol)
   Genes: EFNG_RS12080 and EFNG_RS12085

8. 4-methyl-2-oxopentanoate decarboxylase, EC 1.2.4.4
   4-methyl-2-oxopentanoate + proton + Thiamine diphosphate → 3-Methyl-1-hydroxybutyl-TPP + Carbon dioxide  (cytosol)
   Genes: EFNG_RS12080 and EFNG_RS12085

9. LPAMMBT, EC 1.2.4.4
   3-Methyl-1-hydroxybutyl-TPP + lipoamide ⇌ S-(3-Methylbutanoyl)-dihydrolipoamide + Thiamine diphosphate  (cytosol)
   Genes: EFNG_RS12080 and EFNG_RS12085

10. pyruvatethiamin diphosphate acetaldehydetransferase, EC 2.2.1.6
   proton + Pyruvate + Thiamine diphosphate → Carbon dioxide + Hydroxy ethyl Thiamin diphosphate  (cytosol)
   Genes: EFNG_RS10305 or (EFNG_RS10940 and EFNG_RS10935) or WP_002357923.1

11. Lipoamide synthase, EC 1.2.4.1
   S-Acetyldihydrolipoamide + Thiamine diphosphate → Hydroxy ethyl Thiamin diphosphate + lipoamide  (cytosol)
   Genes: EFNG_RS10940 and EFNG_RS10935

12. acetolactate synthase, EC 2.2.1.6
   proton + 2 Pyruvate → (S)-2-Acetolactate + Carbon dioxide  (cytosol)
   Genes: WP_002357923.1

13. (2S)-alpha-Leucine 2,3-aminomutase
   L-leucine ⇌ (3R)-beta-Leucine  (cytosol)
   Genes: WP_002363007.1 or EFNG_RS06905

14. Isoleucine Transaminase, EC 2.6.1.42
   2-Oxoglutarate + L-isoleucine ⇌ 3-methyl-2-oxopentanoate + L-glutamate  (cytosol)
   Genes: 565644.5.1349_18.peg

15. Leucine Transaminase, EC 2.6.1.42, 2.6.1.6, 2.6.1.67
   2-Oxoglutarate + L-leucine ⇌ 4-methyl-2-oxopentanoate + L-glutamate  (cytosol)
   Genes: 565644.5.1349_18.peg

16. Valine Transaminase, EC 2.6.1.42, 2.6.1.6
   2-Oxoglutarate + L-valine ⇌ 3-methyl-2-oxobutanoate + L-glutamate  (cytosol)
   Genes: 565644.5.1349_18.peg

17. 2-Methylacetyl-CoA thiolase, EC 2.3.1.16
   2-methylacetoacetyl-CoA(4-) + Coenzyme A → Acetyl-CoA + Propanoyl-CoA  (cytosol)
   Genes: WP_002380235.1

18. (2R,3S)-2-methylmalyl-CoA hydro-lyase (2-methylfumaryl-CoA-forming)
   L-erythro-3-Methylmalyl-CoA ⇌ Water + proton + Mesaconyl-CoA  (cytosol)
   Genes: WP_002357164.1

19. methylmalonate-semialdehyde dehydrogenase, EC 1.2.1.27
   2-methyl-3-oxopropanoate + Coenzyme A + Nicotinamide adenine dinucleotide → Carbon dioxide + Nicotinamide adenine dinucleotide - reduced + Propanoyl-CoA  (cytosol)
   Genes: EFNG_RS14755

20. methylmalonate-semialdehyde dehydrogenase (malonic semialdehyde), EC 1.2.1.27
   Coenzyme A + 3-oxopropanoate + Nicotinamide adenine dinucleotide → Acetyl-CoA + Carbon dioxide + Nicotinamide adenine dinucleotide - reduced  (cytosol)
   Genes: EFNG_RS14755